# Cardiolipin Biosynthesis CL(16:1(9Z)/18:1(11Z)/18:2(9Z,12Z)/18:1(9Z)) (SMP0027666, PW028543)

Organism: Homo sapiens
Category: Metabolic

## Summary
Cardiolipin (CL) is an important component of the inner mitochondrial membrane where it constitutes about 20% of the total lipid composition. It is essential for the optimal function of numerous enzymes that are involved in mitochondrial energy metabolism. (Wikipedia) Cardiolipin biosynthesis occurs mainly in the mitochondria, but there also exists an alternative synthesis route for CDP-diacylglycerol that takes place in the endoplasmic reticulum. This second route may supplement this pathway. All membrane-localized enzymes are coloured dark green in the image. First, dihydroxyacetone phosphate (or glycerone phosphate) from glycolysis is used by the cytosolic enzyme glycerol-3-phosphate dehydrogenase [NAD(+)] to synthesize sn-glycerol 3-phosphate. Second, the mitochondrial outer membrane enzyme glycerol-3-phosphate acyltransferase esterifies an acyl-group to the sn-1 position of sn-glycerol 3-phosphate to form 1-acyl-sn-glycerol 3-phosphate (lysophosphatidic acid or LPA). Third, the enzyme 1-acyl-sn-glycerol-3-phosphate acyltransferase converts LPA into phosphatidic acid (PA or 1,2-diacyl-sn-glycerol 3-phosphate) by esterifying an acyl-group to the sn-2 position of the glycerol backbone. PA is then transferred to the inner mitochondrial membrane to continue cardiolipin synthesis. Fourth, magnesium-dependent phosphatidate cytidylyltransferase catalyzes the conversion of PA into CDP-diacylglycerol. Fifth, CDP-diacylglycerol--glycerol-3-phosphate 3-phosphatidyltransferase synthesizes phosphatidylglycerophosphate (PGP). Sixth, phosphatidylglycerophosphatase and protein-tyrosine phosphatase dephosphorylates PGP to form phosphatidylglycerol (PG). Last, cardiolipin synthase catalyzes the synthesis of cardiolipin by transferring a phosphatidyl group from a second CDP-diacylglycerol to PG. It requires a divalent metal cation cofactor.

## Steps
1. NADH + Dihydroxyacetone phosphate + Hydrogen Ion => NAD + Glycerol 3-phosphate; catalysed by Glycerol-3-phosphate dehydrogenase [NAD(+)], cytoplasmic (GPD1)
2. Palmitoleyl-CoA + Glycerol 3-phosphate => Coenzyme A + LPA(16:1(9Z)/0:0); catalysed by Glycerol-3-phosphate acyltransferase 1, mitochondrial (GPAM)
3. LPA(16:1(9Z)/0:0) + cis-Vaccenoyl-CoA => Coenzyme A + PA(16:1(9Z)/18:1(11Z)); catalysed by 1-acyl-sn-glycerol-3-phosphate acyltransferase epsilon (AGPAT5)
4. PA(16:1(9Z)/18:1(11Z)) + Cytidine triphosphate => CDP-DG(16:1(9Z)/18:1(11Z)) + Pyrophosphate; catalysed by Phosphatidate cytidylyltransferase 2 (CDS2); EC 2.7.7.41
5. CDP-DG(16:1(9Z)/18:1(11Z)) + Glycerol 3-phosphate => Cytidine monophosphate + PGP(16:1(9Z)/18:1(11Z)); catalysed by CDP-diacylglycerol--glycerol-3-phosphate 3-phosphatidyltransferase, mitochondrial (PGS1); EC 2.7.8.5
6. Water + PGP(16:1(9Z)/18:1(11Z)) => PG(16:1(9Z)/18:1(11Z)) + Phosphate; catalysed by Phosphatidylglycerophosphatase and protein-tyrosine phosphatase 1 (PTPMT1)
7. CDP-DG(18:2(9Z,12Z)/18:1(9Z)) + PG(16:1(9Z)/18:1(11Z)) => Cytidine monophosphate + CL(16:1(9Z)/18:1(11Z)/18:2(9Z,12Z)/18:1(9Z)); catalysed by Cardiolipin synthase (CRLS1)

## Linked pathways
Glycolysis via Dihydroxyacetone phosphate

## Proteins
Phosphatidate cytidylyltransferase 2 (CDS2, O95674); Cardiolipin synthase (CRLS1, Q9UJA2); CDP-diacylglycerol--glycerol-3-phosphate 3-phosphatidyltransferase, mitochondrial (PGS1, Q32NB8); Glycerol-3-phosphate acyltransferase 1, mitochondrial (GPAM, Q9HCL2); Glycerol-3-phosphate dehydrogenase [NAD(+)], cytoplasmic (GPD1, P21695); Phosphatidylglycerophosphatase and protein-tyrosine phosphatase 1 (PTPMT1, Q8WUK0); 1-acyl-sn-glycerol-3-phosphate acyltransferase epsilon (AGPAT5, Q9NUQ2)

## Metabolites
CDP-DG(16:1(9Z)/18:1(11Z)); CDP-DG(18:2(9Z,12Z)/18:1(9Z)); CL(16:1(9Z)/18:1(11Z)/18:2(9Z,12Z)/18:1(9Z)); Coenzyme A; Cytidine monophosphate; Cytidine triphosphate; Dihydroxyacetone phosphate; Glycerol 3-phosphate; Hydrogen Ion; LPA(16:1(9Z)/0:0); NAD; NADH; PA(16:1(9Z)/18:1(11Z)); PG(16:1(9Z)/18:1(11Z)); PGP(16:1(9Z)/18:1(11Z)); Palmitoleyl-CoA; Phosphate; Pyrophosphate; Water; cis-Vaccenoyl-CoA

## References
PMID 16678169, PMID 21173190, PMID 22409430, PMID 18238778, PMID 16460752, PMID 24549054, PMID 7772607, PMID 14702039, PMID 17974005